BL (cumbof/muODE): L-glutamine biosynthesis I
Organism: an organism or community that the file does not name
3 reactions and 2 genes.

1. L-Glutamate:ammonia ligase (ADP-forming), EC 6.3.1.2
   ATP + L-Glutamate + NH3 -> Phosphate + H+ + ADP + L-Glutamine  (cytosol)
   Genes: CP001095_1_1956 or CP001095_1_832

2. glutamine synthetase, putative, EC 6.3.1.2
   ATP + NH3 + Undecaprenyl-diphospho-N-acetylmuramoyl-(N-acetylglucosamine)-L-alanyl-D-glutamyl-L-lysyl-D-alanyl-D-alanine -> Phosphate + H+ + ADP + Undecaprenyl-diphospho-N-acetylmuramoyl-(N-acetylglucosamine)-L-alanyl-D-glutaminyl-L-lysyl-D-alanyl-D-alanine  (cytosol)
   Genes: CP001095_1_1956 or CP001095_1_832

3. glutamine synthetase, putative, EC 6.3.1.2
   ATP + NH3 + Undecaprenyl-diphospho-N-acetylmuramoyl--N-acetylglucosamine-L-ala-D-glu-meso-2-6-diaminopimeloyl-D-ala-D-ala -> Phosphate + H+ + ADP + Undecaprenyl-diphospho-N-acetylmuramoyl-(N-acetylglucosamine)-L-alanyl-D-glutaminyl-meso-2,6-diaminopimeloyl-D-alanyl-D-alanine  (cytosol)
   Genes: CP001095_1_1956 or CP001095_1_832

Genes: CP001095_1_1956, CP001095_1_832